Pathway: Glutathione metabolism - Yersinia pestis 91001 (biovar Microtus)
KEGG pathway ypm00480
Organism: Yersinia pestis 91001 (biovar Microtus) (Prokaryotes > Bacteria > Enterobacteria > Yersinia)
Derived from the reference map by orthology, which does not show that the pathway is active here.
Class: Metabolism > Metabolism of other amino acids

Glutathione biosynthesis, glutamate => glutathione (module M00118, complete in this genome)
Step 1: L-Glutamate => gamma-L-Glutamyl-L-cysteine. ATP + L-Glutamate + L-Cysteine <=> ADP + Orthophosphate + gamma-L-Glutamyl-L-cysteine (R00894, EC 6.3.2.2). Catalysed by glutamate---cysteine ligase: gshA (YP_0385).
Step 2: gamma-L-Glutamyl-L-cysteine => Glutathione. ATP + gamma-L-Glutamyl-L-cysteine + Glycine <=> ADP + Orthophosphate + Glutathione (R00497, EC 6.3.2.3). Catalysed by glutathione synthase: gshB (YP_3507).

Further reactions
- 5-Oxoproline => L-Glutamate. ATP + 5-Oxoproline + 2 H2O <=> ADP + Orthophosphate + L-Glutamate (R00251, EC 3.5.2.9). Catalysed by 5-oxoprolinase (ATP-hydrolysing) subunit A: YP_2504; 5-oxoprolinase (ATP-hydrolysing) subunit C: dUR1 (YP_2503).
- NADPH + Glutathione disulfide => NADP+ + Glutathione. 2 Glutathione + NADP+ <=> Glutathione disulfide + NADPH + H+ (R00115, EC 1.8.1.7). Catalysed by glutathione reductase (NADPH): gor (YP_3340).
- Glutathione => Glutathione disulfide. Hydrogen peroxide + 2 Glutathione <=> Glutathione disulfide + 2 H2O (R00274, EC 1.11.1.9). Catalysed by glutathione peroxidase: btuE (YP_2211).
- Cys-Gly => Glycine + L-Cysteine. Cys-Gly + H2O <=> L-Cysteine + Glycine (R00899, EC 3.4.11.1, 3.4.11.2, 3.4.11.23, 3.4.13.-). Catalysed by leucyl aminopeptidase: pepA (YP_0643); aminopeptidase N: pepN (YP_1179); dipeptidase D: pepD1 (YP_0703); PepB aminopeptidase: pepB (YP_2566).
- RX + Glutathione => R-S-Glutathione. RX + Glutathione <=> Halide + R-S-Glutathione (R03522, EC 2.5.1.18). Catalysed by glutathione S-transferase: gst2 (YP_2153), gst1 (YP_1278).
- R-S-Cysteinylglycine => S-Substituted L-cysteine + Glycine. R-S-Cysteinylglycine + H2O <=> S-Substituted L-cysteine + Glycine (R04951, EC 3.4.11.1, 3.4.11.2, 3.4.11.23, 3.4.13.-). Catalysed by leucyl aminopeptidase: pepA; aminopeptidase N: pepN; dipeptidase D: pepD1; PepB aminopeptidase: pepB.
- Glutathione => Glutathione disulfide. 2 Glutathione + ROOH <=> Glutathione disulfide + H2O + ROH (R12578, EC 1.11.1.27). Catalysed by glutathione-dependent peroxiredoxin: aHP1 (YP_3132).
- NADP+ => NADPH. Isocitrate + NADP+ <=> 2-Oxoglutarate + CO2 + NADPH + H+ (R00267, EC 1.1.1.42). Catalysed by isocitrate dehydrogenase: icdA (YP_1771).
- NADP+ => NADPH. 6-Phospho-D-gluconate + NADP+ <=> D-Ribulose 5-phosphate + CO2 + NADPH + H+ (R01528, EC 1.1.1.44). Catalysed by 6-phosphogluconate dehydrogenase: gnd (YP_1430).
- NADP+ => NADPH. beta-D-Glucose 6-phosphate + NADP+ <=> D-Glucono-1,5-lactone 6-phosphate + NADPH + H+ (R02736, EC 1.1.1.363, 1.1.1.49). Catalysed by glucose-6-phosphate 1-dehydrogenase: zwf (YP_1909).
- L-Ornithine => Putrescine. L-Ornithine <=> Putrescine + CO2 (R00670, EC 4.1.1.17). Catalysed by ornithine decarboxylase: speC (YP_3481).
- Putrescine => Spermidine. S-Adenosylmethioninamine + Putrescine <=> 5'-Methylthioadenosine + Spermidine (R01920, EC 2.5.1.16). Catalysed by spermidine synthase: speE (YP_0274).
- Cadaverine => Aminopropylcadaverine. S-Adenosylmethioninamine + Cadaverine <=> 5'-Methylthioadenosine + Aminopropylcadaverine (R08359, EC 2.5.1.16). Catalysed by spermidine synthase: speE.

Modules complete in this genome
- Glutathione biosynthesis, glutamate => glutathione (M00118)
